GCA_000026225.1 (dienerlab/2026_strain_course): cardiolipin biosynthesis I
Organism: an organism or community that the file does not name
34 reactions and 6 genes.

1. CDPdiacylglycerol:sn-glycerol-3-phosphate 3-phosphatidyltransferase, EC 2.7.8.5
   Glycerol-3-phosphate + CDP-diacylglycerol <-> CMP + Phosphatidylglycerophosphate  (cytosol)
   Genes: CU928158_2_1101

2. Phosphatidylglycerophosphate phosphohydrolase, EC 3.1.3.27
   H2O + Phosphatidylglycerophosphate -> Phosphate + H+ + Phosphatidylglycerol  (cytosol)
   Genes: CU928158_2_1581 or CU928158_2_2476 or CU928158_2_469

3. cardiolipin synthase, EC 2.7.8.41
   2 Phosphatidylglycerol <-> Glycerol + Cardiolipin  (cytosol)
   Genes: CU928158_2_1608 or CU928158_2_2204

4. Phosphatidylglycerol phosphate phosphatase (Ecoli), EC 3.1.3.27
   H2O + Phosphatidylglycerophosphate -> Phosphate + H+ + Phospatidylglycerol (Ecoli)  (cytosol)
   Genes: CU928158_2_1581 or CU928158_2_2476 or CU928158_2_469

5. Phosphatidylglycerol synthase (n-C12:0), EC 2.7.8.5
   Glycerol-3-phosphate + CDP-1,2-didodecanoylglycerol -> CMP + Phosphatidylglycerophosphate didodecanoyl  (cytosol)
   Genes: CU928158_2_1101

6. phosphatidylglycerol phosphate phosphatase (n-C14:0), EC 3.1.3.27
   H2O + Phosphatidylglycerophosphate didodecanoyl -> Phosphate + H+ + Phosphatidylglycerol didodecanoyl  (cytosol)
   Genes: CU928158_2_1581 or CU928158_2_2476 or CU928158_2_469

7. Phosphatidylglycerol synthase (n-C14:0), EC 2.7.8.5
   Glycerol-3-phosphate + CDP-1,2-ditetradecanoylglycerol -> CMP + Phosphatidylglycerophosphate ditetradecanoyl  (cytosol)
   Genes: CU928158_2_1101

8. phosphatidylglycerol phosphate phosphatase (n-C14:0), EC 3.1.3.27
   H2O + Phosphatidylglycerophosphate ditetradecanoyl -> Phosphate + H+ + Phosphatidylglycerol ditetradecanoyl  (cytosol)
   Genes: CU928158_2_1581 or CU928158_2_2476 or CU928158_2_469

9. Phosphatidylglycerol synthase (n-C14:1), EC 2.7.8.5
   Glycerol-3-phosphate + CDP-1,2-ditetradec-7-enoylglycerol -> CMP + Phosphatidylglycerophosphate ditetradec-7-enoyl  (cytosol)
   Genes: CU928158_2_1101

10. phosphatidylglycerol phosphate phosphatase (n-C14:1), EC 3.1.3.27
   H2O + Phosphatidylglycerophosphate ditetradec-7-enoyl -> Phosphate + H+ + Phosphatidylglycerol ditetradec-7-enoyl  (cytosol)
   Genes: CU928158_2_1581 or CU928158_2_2476 or CU928158_2_469

11. Phosphatidylglycerol synthase (n-C16:0), EC 2.7.8.5
   Glycerol-3-phosphate + CDP-1,2-dihexadecanoylglycerol -> CMP + Phosphatidylglycerophosphate dihexadecanoyl  (cytosol)
   Genes: CU928158_2_1101

12. phosphatidylglycerol phosphate phosphatase (n-C16:0), EC 3.1.3.27
   H2O + Phosphatidylglycerophosphate dihexadecanoyl -> Phosphate + H+ + Phosphatidylglycerol dihexadecanoyl  (cytosol)
   Genes: CU928158_2_1581 or CU928158_2_2476 or CU928158_2_469

13. Phosphatidylglycerol synthase (n-C16:1), EC 2.7.8.5
   Glycerol-3-phosphate + CDP-1,2-dihexadec-9-enoylglycerol -> CMP + Phosphatidylglycerophosphate dihexadec-9-enoyl  (cytosol)
   Genes: CU928158_2_1101

14. phosphatidylglycerol phosphate phosphatase (n-C16:1), EC 3.1.3.27
   H2O + Phosphatidylglycerophosphate dihexadec-9-enoyl -> Phosphate + H+ + Phosphatidylglycerol dihexadec-9-enoyl  (cytosol)
   Genes: CU928158_2_1581 or CU928158_2_2476 or CU928158_2_469

15. Phosphatidylglycerol synthase (n-C18:0), EC 2.7.8.5
   Glycerol-3-phosphate + CDP-1,2-dioctadecanoylglycerol -> CMP + Phosphatidylglycerophosphate dioctadecanoyl  (cytosol)
   Genes: CU928158_2_1101

16. phosphatidylglycerol phosphate phosphatase (n-C18:0), EC 3.1.3.27
   H2O + Phosphatidylglycerophosphate dioctadecanoyl -> Phosphate + H+ + Phosphatidylglycerol dioctadecanoyl  (cytosol)
   Genes: CU928158_2_1581 or CU928158_2_2476 or CU928158_2_469

17. Phosphatidylglycerol synthase (n-C18:1), EC 2.7.8.5
   Glycerol-3-phosphate + CDP-1,2-dioctadec-11-enoylglycerol -> CMP + Phosphatidylglycerophosphate dioctadec-11-enoyl  (cytosol)
   Genes: CU928158_2_1101

18. phosphatidylglycerol phosphate phosphatase (n-C18:1), EC 3.1.3.27
   H2O + Phosphatidylglycerophosphate dioctadec-11-enoyl -> Phosphate + H+ + Phosphatidylglycerol dioctadec-11-enoyl  (cytosol)
   Genes: CU928158_2_1581 or CU928158_2_2476 or CU928158_2_469

19. isoheptadecanoyl-CDPdiacylglycerol:sn-glycerol-3-phosphate 3-phosphatidyltransferase, EC 2.7.8.5
   Glycerol-3-phosphate + CDP-1,2-diisoheptadecanoylglycerol <-> CMP + Diisoheptadecanoylphosphatidylglycerophosphate  (cytosol)
   Genes: CU928158_2_1101

20. isoheptadecanoyl-Phosphatidylglycerophosphate phosphohydrolase, EC 3.1.3.27
   H2O + Diisoheptadecanoylphosphatidylglycerophosphate -> Phosphate + H+ + Diisoheptadecanoylphosphatidylglycerol  (cytosol)
   Genes: CU928158_2_1581 or CU928158_2_2476 or CU928158_2_469

21. anteisoheptadecanoyl-CDPdiacylglycerol:sn-glycerol-3-phosphate 3-phosphatidyltransferase, EC 2.7.8.5
   Glycerol-3-phosphate + CDP-1,2-dianteisoheptadecanoylglycerol <-> CMP + Dianteisoheptadecanoylphosphatidylglycerophosphate  (cytosol)
   Genes: CU928158_2_1101

22. anteisoheptadecanoyl-Phosphatidylglycerophosphate phosphohydrolase, EC 3.1.3.27
   H2O + Dianteisoheptadecanoylphosphatidylglycerophosphate -> Phosphate + H+ + Dianteisoheptadecanoylphosphatidylglycerol  (cytosol)
   Genes: CU928158_2_1581 or CU928158_2_2476 or CU928158_2_469

23. isotetradecanoyl-CDPdiacylglycerol:sn-glycerol-3-phosphate 3-phosphatidyltransferase, EC 2.7.8.5
   Glycerol-3-phosphate + CDP-1,2-diisotetradecanoylglycerol <-> CMP + Diisotetradecanoylphosphatidylglycerophosphate  (cytosol)
   Genes: CU928158_2_1101

24. isotetradecanoyl-Phosphatidylglycerophosphate phosphohydrolase, EC 3.1.3.27
   H2O + Diisotetradecanoylphosphatidylglycerophosphate -> Phosphate + H+ + Diisotetradecanoylphosphatidylglycerol  (cytosol)
   Genes: CU928158_2_1581 or CU928158_2_2476 or CU928158_2_469

25. isopentadecanoyl-CDPdiacylglycerol:sn-glycerol-3-phosphate 3-phosphatidyltransferase, EC 2.7.8.5
   Glycerol-3-phosphate + CDP-1,2-diisopentadecanoylglycerol <-> CMP + Diisopentadecanoylphosphatidylglycerophosphate  (cytosol)
   Genes: CU928158_2_1101

26. isopentadecanoyl-Phosphatidylglycerophosphate phosphohydrolase, EC 3.1.3.27
   H2O + Diisopentadecanoylphosphatidylglycerophosphate -> Phosphate + H+ + Diisopentadecanoylphosphatidylglycerol  (cytosol)
   Genes: CU928158_2_1581 or CU928158_2_2476 or CU928158_2_469

27. anteisopentadecanoyl-CDPdiacylglycerol:sn-glycerol-3-phosphate 3-phosphatidyltransferase, EC 2.7.8.5
   Glycerol-3-phosphate + CDP-1,2-dianteisopentadecanoylglycerol <-> CMP + Dianteisopentadecanoylphosphatidylglycerophosphate  (cytosol)
   Genes: CU928158_2_1101

28. anteisopentadecanoyl-Phosphatidylglycerophosphate phosphohydrolase, EC 3.1.3.27
   H2O + Dianteisopentadecanoylphosphatidylglycerophosphate -> Phosphate + H+ + Dianteisopentadecanoylphosphatidylglycerol  (cytosol)
   Genes: CU928158_2_1581 or CU928158_2_2476 or CU928158_2_469

29. isohexadecanoyl-CDPdiacylglycerol:sn-glycerol-3-phosphate 3-phosphatidyltransferase, EC 2.7.8.5
   Glycerol-3-phosphate + CDP-1,2-diisohexadecanoylglycerol <-> CMP + Diisohexadecanoylphosphatidylglycerophosphate  (cytosol)
   Genes: CU928158_2_1101

30. isohexadecanoyl-Phosphatidylglycerophosphate phosphohydrolase, EC 3.1.3.27
   H2O + Diisohexadecanoylphosphatidylglycerophosphate -> Phosphate + H+ + Diisohexadecanoylphosphatidylglycerol  (cytosol)
   Genes: CU928158_2_1581 or CU928158_2_2476 or CU928158_2_469

31. PGP phosphatase, EC 3.1.3.27
   H2O + phosphatidylglycerolphosphate (1-oleoyl, 2-palmitoyl) -> Phosphate + (2S)-2,3-dihydroxypropyl (2R)-2-(hexadecanoyloxy)-3-[(9Z)-octadec-9-enoyloxy]propyl phosphate  (cytosol)
   Genes: CU928158_2_1581 or CU928158_2_2476 or CU928158_2_469

32. phosphatidylglycerol phosphatase, EC 3.1.3.27
   H2O + phosphatidylglycerolphosphate (1,2-di-stearoyl) -> Phosphate + phosphatidylglycerol (dioctadecanoyl, n-C18:0)  (cytosol)
   Genes: CU928158_2_1581 or CU928158_2_2476 or CU928158_2_469

33. phosphatidylglycerol phosphatase, EC 3.1.3.27
   H2O + 1,2-dipalmitoyl-phosphatidylglycerol-phosphate -> Phosphate + (2R)-2,3-bis(hexadecanoyloxy)propyl (2S)-2,3-dihydroxypropyl phosphate  (cytosol)
   Genes: CU928158_2_1581 or CU928158_2_2476 or CU928158_2_469

34. phosphatidylglycerol phosphatase, EC 3.1.3.27
   H2O + Phosphatidylglycerophosphate (dihexadec-9-enoyl, n-C16:1) -> Phosphate + phosphatidylglycerol (dihexadec-9-enoyl, n-C16:1)  (cytosol)
   Genes: CU928158_2_1581 or CU928158_2_2476 or CU928158_2_469

Genes: CU928158_2_1101, CU928158_2_1581, CU928158_2_2476, CU928158_2_469, CU928158_2_1608, CU928158_2_2204